One subsystem of Clostridium_sp__JCC_SEED_model (LuisSoares/MMinte), a genome-scale metabolic model of Clostridium saudiense: 15 reactions and 17 genes.
The model file names no subsystems; reactions are grouped by the subsystem or pathway that their identifiers have in BiGG, VMH, KEGG or MetaCyc, so a group may be only a fragment of its pathway.

1. 5-Amino-2-oxopentanoate:2-oxoglutarate aminotransferase, EC 2.6.1.9
   2-Oxoglutarate + L-histidinol-phosphate <=> L-Glutamate + imidazole acetol-phosphate  (cytosol_0)
   Genes: fig|1414720.3.peg.2638 and unknown gene

2. N-Formimino-L-glutamate formiminohydrolase, EC 3.5.3.8
   L-Glutamate + Formamide => H2O + N-Formimino-L-glutamate  (cytosol_0)
   Genes: fig|1414720.3.peg.2692

3. 5-Formiminotetrahydrofolate:L-glutamate N-formiminotransferase, EC 2.1.2.5
   L-Glutamate + 5-Formiminotetrahydrofolate <=> Tetrahydrofolate + N-Formimino-L-glutamate  (cytosol_0)
   Genes: fig|1414720.3.peg.1328

4. 1 5 phospho D ribosyl ATP diphosphate phospho alpha D ribosyl transferase, EC 2.4.2.17
   ATP + PRPP => PPi + H+ + Phosphoribosyl-ATP  (cytosol_0)
   Genes: fig|1414720.3.peg.2640 or (unknown gene and fig|1414720.3.peg.2641)

5. Phosphoribosyl-ATP pyrophosphohydrolase, EC 3.6.1.31
   H2O + Phosphoribosyl-ATP => PPi + 2 H+ + Phosphoribosyl-AMP  (cytosol_0)
   Genes: (fig|1414720.3.peg.2633 or fig|1414720.3.peg.2632) and fig|1414720.3.peg.2633

6. 1-(5-phospho-D-ribosyl)-AMP 1,6-hydrolase, EC 3.5.4.19
   H2O + Phosphoribosyl-AMP <=> phosphoribosylformiminoaicar-phosphate  (cytosol_0)
   Genes: (fig|1414720.3.peg.2633 or fig|1414720.3.peg.2632) and fig|1414720.3.peg.2633

7. N 5 Phospho D ribosylformimino 5 amino 1 5 phospho D ribosyl 4 imidazolecarboxamide ketol isomerase, EC 5.3.1.16
   H+ + phosphoribosylformiminoaicar-phosphate <=> phosphoribulosylformimino-AICAR-phosphate  (cytosol_0)
   Genes: fig|1414720.3.peg.2635

8. Imidazole-glycerol-3-phosphate synthase, EC 2.4.2.-, 4.1.3.-, 4.3.2.10
   L-Glutamine + phosphoribulosylformimino-AICAR-phosphate => L-Glutamate + 2 H+ + D-erythro-imidazol-glycerol-phosphate + AICAR  (cytosol_0)
   Genes: fig|1414720.3.peg.2634 and fig|1414720.3.peg.2636

9. D-erythro-1-(Imidazol-4-yl)glycerol 3-phosphate hydro-lyase, EC 4.2.1.19
   D-erythro-imidazol-glycerol-phosphate => H2O + imidazole acetol-phosphate  (cytosol_0)
   Genes: fig|1414720.3.peg.2637

10. L-Histidinol-phosphate phosphohydrolase, EC 3.1.3.15
   H2O + L-histidinol-phosphate => Phosphate + L-Histidinol  (cytosol_0)
   Genes: fig|1414720.3.peg.583 or fig|1414720.3.peg.1378

11. L-Histidinol:NAD+ oxidoreductase, EC 1.1.1.23
   NAD + L-Histidinol <=> NADH + H+ + L-Histidinal  (cytosol_0)
   Genes: fig|1414720.3.peg.2639 or fig|1414720.3.peg.2639

12. L-Histidinal:NAD+ oxidoreductase, EC 1.1.1.23
   H2O + NAD + L-Histidinal => NADH + 2 H+ + L-Histidine  (cytosol_0)
   Genes: fig|1414720.3.peg.2639 or fig|1414720.3.peg.2639

13. 4-imidazolone-5-propanoate amidohydrolase, EC 3.5.2.7
   H2O + H+ + 4-Imidazolone-5-propanoate => N-Formimino-L-glutamate  (cytosol_0)
   Genes: fig|1414720.3.peg.1070

14. N-Formyl-L-aspartate amidohydrolase, EC 3.5.1.15, 3.5.1.8
   H2O + N-Formyl-L-aspartate <=> L-Aspartate + Formate  (cytosol_0)
   Genes: fig|1414720.3.peg.486

15. Imidazole acetaldehyde:NAD+ oxidoreductase, EC 1.2.1.3
   H2O + NAD + Imidazole acetaldehyde => NADH + 2 H+ + 4-Imidazoleacetate  (cytosol_0)
   Genes: fig|1414720.3.peg.2614

Subsystem: Histidine metabolism